Pathway: Biosynthesis of secondary metabolites - Microbacterium betulae (part 1 of 2)
KEGG pathway mbet01110
Organism: Microbacterium betulae (Prokaryotes > Bacteria > Actinomycetota > Microbacterium)
Genes are placed on KEGG's reference pathway by orthology. The organism may not use every step.
Class: Pathway map

## Valine/isoleucine biosynthesis, pyruvate => valine / 2-oxobutanoate => isoleucine (module M00019, complete in this genome)
1. Pyruvate <=> (S)-2-Acetolactate. (S)-2-Acetolactate + CO2 <=> 2 Pyruvate (R00226, EC 2.2.1.6). Catalysed by acetolactate synthase I/II/III large subunit: N8K70_10350, N8K70_16135; acetolactate synthase I/III small subunit: ilvN (N8K70_10345).
2. (S)-2-Acetolactate <=> 3-Hydroxy-3-methyl-2-oxobutanoic acid (R05071, EC 1.1.1.86). Catalysed by ketol-acid reductoisomerase: ilvC (N8K70_10340).
3. 3-Hydroxy-3-methyl-2-oxobutanoic acid <=> (R)-2,3-Dihydroxy-3-methylbutanoate. (R)-2,3-Dihydroxy-3-methylbutanoate + NADP+ <=> 3-Hydroxy-3-methyl-2-oxobutanoic acid + NADPH + H+ (R04440, EC 1.1.1.86). Catalysed by ketol-acid reductoisomerase: ilvC.
* Alternative to steps 2-3: (S)-2-Acetolactate => (R)-2,3-Dihydroxy-3-methylbutanoate. (R)-2,3-Dihydroxy-3-methylbutanoate + NADP+ <=> (S)-2-Acetolactate + NADPH + H+ (R04439, EC 1.1.1.86). Catalysed by ketol-acid reductoisomerase: ilvC.
4. (R)-2,3-Dihydroxy-3-methylbutanoate <=> 3-Methyl-2-oxobutanoic acid. (R)-2,3-Dihydroxy-3-methylbutanoate <=> 3-Methyl-2-oxobutanoic acid + H2O (R04441, EC 4.2.1.9). Catalysed by dihydroxy-acid dehydratase: ilvD (N8K70_10355), ilvD (N8K70_16165).
5. 3-Methyl-2-oxobutanoic acid <=> L-Valine. L-Valine + 2-Oxoglutarate <=> 3-Methyl-2-oxobutanoic acid + L-Glutamate (R01214, EC 2.6.1.42). Catalysed by branched-chain amino acid aminotransferase: N8K70_09820.
6. New starting compound: 2-Oxobutanoate <=> (S)-2-Aceto-2-hydroxybutanoate. Pyruvate + 2-Oxobutanoate <=> (S)-2-Aceto-2-hydroxybutanoate + CO2 (R08648, EC 2.2.1.6). Catalysed by acetolactate synthase I/II/III large subunit: N8K70_10350, N8K70_16135; acetolactate synthase I/III small subunit: ilvN.
7. (S)-2-Aceto-2-hydroxybutanoate <=> (R)-3-Hydroxy-3-methyl-2-oxopentanoate (R05069, EC 1.1.1.86). Catalysed by ketol-acid reductoisomerase: ilvC.
8. (R)-3-Hydroxy-3-methyl-2-oxopentanoate <=> (R)-2,3-Dihydroxy-3-methylpentanoate. (R)-2,3-Dihydroxy-3-methylpentanoate + NADP+ <=> (R)-3-Hydroxy-3-methyl-2-oxopentanoate + NADPH + H+ (R05068, EC 1.1.1.86). Catalysed by ketol-acid reductoisomerase: ilvC.
9. (R)-2,3-Dihydroxy-3-methylpentanoate <=> (S)-3-Methyl-2-oxopentanoic acid. (R)-2,3-Dihydroxy-3-methylpentanoate <=> (S)-3-Methyl-2-oxopentanoic acid + H2O (R05070, EC 4.2.1.9). Catalysed by dihydroxy-acid dehydratase: ilvD.
10. (S)-3-Methyl-2-oxopentanoic acid <=> L-Isoleucine. L-Isoleucine + 2-Oxoglutarate <=> (S)-3-Methyl-2-oxopentanoic acid + L-Glutamate (R02199, EC 2.6.1.42). Catalysed by branched-chain amino acid aminotransferase: N8K70_09820.

## Histidine biosynthesis, PRPP => histidine (module M00026, complete in this genome)
1. 5-Phospho-alpha-D-ribose 1-diphosphate <=> 1-(5-Phospho-D-ribosyl)-ATP. 1-(5-Phospho-D-ribosyl)-ATP + Diphosphate <=> ATP + 5-Phospho-alpha-D-ribose 1-diphosphate (R01071, EC 2.4.2.17). Catalysed by ATP phosphoribosyltransferase: hisG (N8K70_08865).
2. 1-(5-Phospho-D-ribosyl)-ATP <=> Phosphoribosyl-AMP. 1-(5-Phospho-D-ribosyl)-ATP + H2O <=> Phosphoribosyl-AMP + Diphosphate (R04035, EC 3.6.1.31). Catalysed by phosphoribosyl-ATP pyrophosphohydrolase: N8K70_08870.
3. Phosphoribosyl-AMP <=> 5-(5-Phospho-D-ribosylaminoformimino)-1-(5-phosphoribosyl)-imidazole-4-carboxamide. Phosphoribosyl-AMP + H2O <=> 5-(5-Phospho-D-ribosylaminoformimino)-1-(5-phosphoribosyl)-imidazole-4-carboxamide (R04037, EC 3.5.4.19). Catalysed by phosphoribosyl-AMP cyclohydrolase: hisI (N8K70_08855).
4. 5-(5-Phospho-D-ribosylaminoformimino)-1-(5-phosphoribosyl)-imidazole-4-carboxamide <=> N-(5'-Phospho-D-1'-ribulosylformimino)-5-amino-1-(5''-phospho-D-ribosyl)-4-imidazolecarboxamide (R04640, EC 5.3.1.16). Catalysed by phosphoribosyl isomerase A: priA (N8K70_11515).
5. N-(5'-Phospho-D-1'-ribulosylformimino)-5-amino-1-(5''-phospho-D-ribosyl)-4-imidazolecarboxamide <=> D-erythro-1-(Imidazol-4-yl)glycerol 3-phosphate. N-(5'-Phospho-D-1'-ribulosylformimino)-5-amino-1-(5''-phospho-D-ribosyl)-4-imidazolecarboxamide + L-Glutamine <=> D-erythro-1-(Imidazol-4-yl)glycerol 3-phosphate + 1-(5'-Phosphoribosyl)-5-amino-4-imidazolecarboxamide + L-Glutamate (R04558, EC 4.3.2.10). Catalysed by imidazole glycerol-phosphate synthase subunit HisF: hisF (N8K70_08860); imidazole glycerol-phosphate synthase subunit HisH: hisH (N8K70_11520).
6. D-erythro-1-(Imidazol-4-yl)glycerol 3-phosphate <=> 3-(Imidazol-4-yl)-2-oxopropyl phosphate. D-erythro-1-(Imidazol-4-yl)glycerol 3-phosphate <=> 3-(Imidazol-4-yl)-2-oxopropyl phosphate + H2O (R03457, EC 4.2.1.19). Catalysed by imidazoleglycerol-phosphate dehydratase: hisB (N8K70_11525).
7. 3-(Imidazol-4-yl)-2-oxopropyl phosphate <=> L-Histidinol phosphate. L-Histidinol phosphate + 2-Oxoglutarate <=> 3-(Imidazol-4-yl)-2-oxopropyl phosphate + L-Glutamate (R03243, EC 2.6.1.9). Catalysed by histidinol-phosphate aminotransferase: N8K70_11530, N8K70_16415.
8. L-Histidinol phosphate <=> L-Histidinol. L-Histidinol phosphate + H2O <=> L-Histidinol + Orthophosphate (R03013, EC 3.1.3.15). Catalysed by histidinol-phosphatase: N8K70_10435.
9. L-Histidinol <=> L-Histidinal. L-Histidinol + NAD+ <=> L-Histidinal + NADH + H+ (R03012, EC 1.1.1.23). Catalysed by histidinol dehydrogenase: hisD (N8K70_10575).
10. L-Histidinal <=> L-Histidine. L-Histidinal + H2O + NAD+ <=> L-Histidine + NADH + H+ (R01163, EC 1.1.1.23). Catalysed by histidinol dehydrogenase: hisD.

## C5 isoprenoid biosynthesis, non-mevalonate pathway (module M00096, complete in this genome)
1. D-Glyceraldehyde 3-phosphate + Pyruvate <=> 1-Deoxy-D-xylulose 5-phosphate. Pyruvate + D-Glyceraldehyde 3-phosphate <=> 1-Deoxy-D-xylulose 5-phosphate + CO2 (R05636, EC 2.2.1.7). Catalysed by 1-deoxy-D-xylulose-5-phosphate synthase: dxs (N8K70_07625).
2. 1-Deoxy-D-xylulose 5-phosphate <=> 2-C-Methyl-D-erythritol 4-phosphate. 2-C-Methyl-D-erythritol 4-phosphate + NADP+ <=> 1-Deoxy-D-xylulose 5-phosphate + NADPH + H+ (R05688, EC 1.1.1.267). Catalysed by 1-deoxy-D-xylulose-5-phosphate reductoisomerase: dxr (N8K70_11955).
3. 2-C-Methyl-D-erythritol 4-phosphate <=> 4-(Cytidine 5'-diphospho)-2-C-methyl-D-erythritol. 2-C-Methyl-D-erythritol 4-phosphate + CTP <=> 4-(Cytidine 5'-diphospho)-2-C-methyl-D-erythritol + Diphosphate (R05633, EC 2.7.7.60). Catalysed by 2-C-methyl-D-erythritol 4-phosphate cytidylyltransferase / 2-C-methyl-D-erythritol 2,4-cyclodiphosphate synthase: ispD (N8K70_03660).
4. 4-(Cytidine 5'-diphospho)-2-C-methyl-D-erythritol <=> 2-Phospho-4-(cytidine 5'-diphospho)-2-C-methyl-D-erythritol. 4-(Cytidine 5'-diphospho)-2-C-methyl-D-erythritol + ATP <=> 2-Phospho-4-(cytidine 5'-diphospho)-2-C-methyl-D-erythritol + ADP (R05634, EC 2.7.1.148). Catalysed by 4-diphosphocytidyl-2-C-methyl-D-erythritol kinase: N8K70_06525.
5. 2-Phospho-4-(cytidine 5'-diphospho)-2-C-methyl-D-erythritol <=> 2-C-Methyl-D-erythritol 2,4-cyclodiphosphate. 2-Phospho-4-(cytidine 5'-diphospho)-2-C-methyl-D-erythritol <=> 2-C-Methyl-D-erythritol 2,4-cyclodiphosphate + CMP (R05637, EC 4.6.1.12). Catalysed by 2-C-methyl-D-erythritol 4-phosphate cytidylyltransferase / 2-C-methyl-D-erythritol 2,4-cyclodiphosphate synthase: ispD.
6. 2-C-Methyl-D-erythritol 2,4-cyclodiphosphate <=> 1-Hydroxy-2-methyl-2-butenyl 4-diphosphate. 2-C-Methyl-D-erythritol 2,4-cyclodiphosphate + 2 Reduced ferredoxin <=> 1-Hydroxy-2-methyl-2-butenyl 4-diphosphate + H2O + 2 Oxidized ferredoxin (R08689, EC 1.17.7.1). Catalysed by (E)-4-hydroxy-3-methylbut-2-enyl-diphosphate synthase: ispG (N8K70_11920). Alternatively: 1-Hydroxy-2-methyl-2-butenyl 4-diphosphate + H2O + Oxidized flavodoxin <=> 2-C-Methyl-D-erythritol 2,4-cyclodiphosphate + Reduced flavodoxin (R10859, EC 1.17.7.3). Catalysed by (E)-4-hydroxy-3-methylbut-2-enyl-diphosphate synthase: ispG.
7. 1-Hydroxy-2-methyl-2-butenyl 4-diphosphate <=> Isopentenyl diphosphate. 1-Hydroxy-2-methyl-2-butenyl 4-diphosphate + 2 Reduced ferredoxin + 2 H+ <=> Isopentenyl diphosphate + 2 Oxidized ferredoxin + H2O (R05884, EC 1.17.7.4). Catalysed by 4-hydroxy-3-methylbut-2-en-1-yl diphosphate reductase: N8K70_06885.
8. Isopentenyl diphosphate <=> Dimethylallyl diphosphate (R01123, EC 5.3.3.2). Catalysed by isopentenyl-diphosphate Delta-isomerase: fni (N8K70_03245), idi (N8K70_14920).

## C5 isoprenoid biosynthesis, mevalonate pathway (module M00095, complete in this genome)
1. Acetyl-CoA <=> Acetoacetyl-CoA. 2 Acetyl-CoA <=> CoA + Acetoacetyl-CoA (R00238, EC 2.3.1.16, 2.3.1.9). Catalysed by acetyl-CoA C-acetyltransferase: N8K70_13875, N8K70_15870; acetyl-CoA acyltransferase: N8K70_07635.
2. Acetoacetyl-CoA + Acetyl-CoA <=> (S)-3-Hydroxy-3-methylglutaryl-CoA. (S)-3-Hydroxy-3-methylglutaryl-CoA + CoA <=> Acetyl-CoA + H2O + Acetoacetyl-CoA (R01978, EC 2.3.3.10). Catalysed by hydroxymethylglutaryl-CoA synthase: N8K70_03235.
3. (S)-3-Hydroxy-3-methylglutaryl-CoA <=> (R)-Mevalonate. (R)-Mevalonate + CoA + 2 NADP+ <=> (S)-3-Hydroxy-3-methylglutaryl-CoA + 2 NADPH + 2 H+ (R02082, EC 1.1.1.34). Catalysed by hydroxymethylglutaryl-CoA reductase (NADPH): N8K70_03240.
4. (R)-Mevalonate <=> (R)-5-Phosphomevalonate. ATP + (R)-Mevalonate <=> ADP + (R)-5-Phosphomevalonate (R02245, EC 2.7.1.36). Catalysed by mevalonate kinase: mvk (N8K70_03260).
5. (R)-5-Phosphomevalonate <=> (R)-5-Diphosphomevalonate. ATP + (R)-5-Phosphomevalonate <=> ADP + (R)-5-Diphosphomevalonate (R03245, EC 2.7.4.2). Catalysed by phosphomevalonate kinase: N8K70_03250.
6. (R)-5-Diphosphomevalonate <=> Isopentenyl diphosphate. ATP + (R)-5-Diphosphomevalonate <=> ADP + Orthophosphate + Isopentenyl diphosphate + CO2 (R01121, EC 4.1.1.33). Catalysed by diphosphomevalonate decarboxylase: mvaD (N8K70_03255).
7. Isopentenyl diphosphate <=> Dimethylallyl diphosphate. Reaction R01123 (fni, idi), as in step 8 of module M00096.

## Glyoxylate cycle (module M00012, complete in this genome)
1. Acetyl-CoA + Oxaloacetate <=> Citrate. Citrate + CoA <=> Acetyl-CoA + H2O + Oxaloacetate (R00351, EC 2.3.3.1, 2.3.3.5). Catalysed by citrate synthase: N8K70_07175, N8K70_15260, N8K70_15265; 2-methylcitrate synthase: N8K70_13870.
2. Citrate <=> cis-Aconitate. Citrate <=> cis-Aconitate + H2O (R01325, EC 4.2.1.3). Catalysed by aconitate hydratase A / 2-methylisocitrate dehydratase: acnA (N8K70_07620).
3. cis-Aconitate <=> Isocitrate. Isocitrate <=> cis-Aconitate + H2O (R01900, EC 4.2.1.3). Catalysed by aconitate hydratase A / 2-methylisocitrate dehydratase: acnA.
4. Isocitrate <=> Glyoxylate. Isocitrate <=> Succinate + Glyoxylate (R00479, EC 4.1.3.1). Catalysed by isocitrate/methylisocitrate lyase: aceA (N8K70_03175).
5. Acetyl-CoA + Glyoxylate <=> (S)-Malate. (S)-Malate + CoA <=> Acetyl-CoA + H2O + Glyoxylate (R00472, EC 2.3.3.9). Catalysed by malate synthase: aceB (N8K70_03170).
6. (S)-Malate <=> Oxaloacetate. (S)-Malate + NAD+ <=> Oxaloacetate + NADH + H+ (R00342, EC 1.1.1.37). Catalysed by malate dehydrogenase: N8K70_03405.

## Threonine biosynthesis, aspartate => homoserine => threonine (module M00018, complete in this genome)
1. L-Aspartate <=> 4-Phospho-L-aspartate. ATP + L-Aspartate <=> ADP + 4-Phospho-L-aspartate (R00480, EC 2.7.2.4). Catalysed by aspartate kinase: N8K70_05125.
2. 4-Phospho-L-aspartate <=> L-Aspartate 4-semialdehyde. L-Aspartate 4-semialdehyde + Orthophosphate + NADP+ <=> 4-Phospho-L-aspartate + NADPH + H+ (R02291, EC 1.2.1.11). Catalysed by aspartate-semialdehyde dehydrogenase: N8K70_05130.
3. L-Aspartate 4-semialdehyde <=> L-Homoserine. L-Homoserine + NAD+ <=> L-Aspartate 4-semialdehyde + NADH + H+ (R01773, EC 1.1.1.3). Catalysed by homoserine dehydrogenase: N8K70_12145. Alternatively: L-Homoserine + NADP+ <=> L-Aspartate 4-semialdehyde + NADPH + H+ (R01775, EC 1.1.1.3). Catalysed by homoserine dehydrogenase: N8K70_12145.
4. L-Homoserine <=> O-Phospho-L-homoserine. ATP + L-Homoserine <=> ADP + O-Phospho-L-homoserine (R01771, EC 2.7.1.39). Catalysed by homoserine kinase: thrB (N8K70_12135).
5. O-Phospho-L-homoserine <=> L-Threonine. O-Phospho-L-homoserine + H2O <=> L-Threonine + Orthophosphate (R01466, EC 4.2.3.1). Catalysed by threonine synthase: N8K70_02320, thrC (N8K70_12140).

## Ornithine-ammonia cycle (module M00978, complete in this genome)
1. Ammonia <=> L-Glutamine. ATP + L-Glutamate + Ammonia <=> ADP + Orthophosphate + L-Glutamine (R00253, EC 6.3.1.2). Catalysed by glutamine synthetase: N8K70_07485, glnA (N8K70_07505).
2. L-Glutamine <=> Carbamoyl phosphate. 2 ATP + L-Glutamine + HCO3- + H2O <=> 2 ADP + Orthophosphate + L-Glutamate + Carbamoyl phosphate (R00575, EC 6.3.5.5). Catalysed by carbamoyl-phosphate synthase large subunit: carB (N8K70_08915); carbamoyl-phosphate synthase small subunit: carA (N8K70_08920).
3. Carbamoyl phosphate <=> L-Citrulline. Carbamoyl phosphate + L-Ornithine <=> Orthophosphate + L-Citrulline (R01398, EC 2.1.3.3). Catalysed by ornithine carbamoyltransferase: argF (N8K70_11425).
4. L-Citrulline <=> N-(L-Arginino)succinate. ATP + L-Citrulline + L-Aspartate <=> AMP + Diphosphate + N-(L-Arginino)succinate (R01954, EC 6.3.4.5). Catalysed by argininosuccinate synthase: argG (N8K70_00320).
5. N-(L-Arginino)succinate <=> L-Arginine. N-(L-Arginino)succinate <=> Fumarate + L-Arginine (R01086, EC 4.3.2.1). Catalysed by argininosuccinate lyase: argH (N8K70_11380).
6. L-Arginine <=> CO2 + Ammonia. L-Arginine + 2 H2O <=> L-Ornithine + CO2 + 2 Ammonia (R13308, EC 3.5.3.27). Catalysed by arginine dihydrolase: N8K70_02230.

## Leucine biosynthesis, 2-oxoisovalerate => 2-oxoisocaproate (module M00432, complete in this genome)
1. 3-Methyl-2-oxobutanoic acid + Acetyl-CoA <=> alpha-Isopropylmalate. alpha-Isopropylmalate + CoA <=> Acetyl-CoA + 3-Methyl-2-oxobutanoic acid + H2O (R01213, EC 2.3.3.13). Catalysed by 2-isopropylmalate synthase: leuA (N8K70_08475).
2. alpha-Isopropylmalate <=> (2R,3S)-3-Isopropylmalate. alpha-Isopropylmalate <=> 2-Isopropylmaleate + H2O (R03968, EC 4.2.1.33). Catalysed by 3-isopropylmalate/(R)-2-methylmalate dehydratase large subunit: leuC (N8K70_09495); 3-isopropylmalate/(R)-2-methylmalate dehydratase small subunit: leuD (N8K70_09490). Then: (2R,3S)-3-Isopropylmalate <=> 2-Isopropylmaleate + H2O (R04001, EC 4.2.1.33). Catalysed by 3-isopropylmalate/(R)-2-methylmalate dehydratase large subunit: leuC; 3-isopropylmalate/(R)-2-methylmalate dehydratase small subunit: leuD.
3. (2R,3S)-3-Isopropylmalate => 4-Methyl-2-oxopentanoate. (2R,3S)-3-Isopropylmalate + NAD+ <=> (2S)-2-Isopropyl-3-oxosuccinate + NADH + H+ (R04426, EC 1.1.1.85). Catalysed by 3-isopropylmalate dehydrogenase: N8K70_09825, N8K70_15825. Then: 4-Methyl-2-oxopentanoate + CO2 <=> (2S)-2-Isopropyl-3-oxosuccinate (R01652). Non-enzymatic.

## dTDP-L-Rha biosynthesis, Glc-1P => dTDP-L-Rha (module M00793, complete in this genome)
1. D-Glucose 1-phosphate <=> dTDP-glucose. dTTP + D-Glucose 1-phosphate <=> Diphosphate + dTDP-glucose (R02328, EC 2.7.7.24). Catalysed by glucose-1-phosphate thymidylyltransferase: rfbA (N8K70_05715).
2. dTDP-glucose <=> dTDP-4-oxo-6-deoxy-D-glucose. dTDP-glucose <=> dTDP-4-oxo-6-deoxy-D-glucose + H2O (R06513, EC 4.2.1.46). Catalysed by dTDP-glucose 4,6-dehydratase: rfbB (N8K70_05710).
3. dTDP-4-oxo-6-deoxy-D-glucose <=> dTDP-4-dehydro-beta-L-rhamnose (R06514, EC 5.1.3.13). Catalysed by dTDP-4-dehydrorhamnose 3,5-epimerase/reductase: N8K70_05705.
4. dTDP-4-dehydro-beta-L-rhamnose <=> dTDP-L-rhamnose. dTDP-L-rhamnose + NADP+ <=> dTDP-4-dehydro-beta-L-rhamnose + NADPH + H+ (R02777, EC 1.1.1.133). Catalysed by dTDP-4-dehydrorhamnose 3,5-epimerase/reductase: N8K70_05705.

## C10-C20 isoprenoid biosynthesis, bacteria (module M00364, complete in this genome)
1. Dimethylallyl diphosphate + Isopentenyl diphosphate <=> Geranyl diphosphate. Dimethylallyl diphosphate + Isopentenyl diphosphate <=> Diphosphate + Geranyl diphosphate (R01658, EC 2.5.1.1). Catalysed by geranylgeranyl diphosphate synthase, type I: N8K70_10685; geranylgeranyl diphosphate synthase, type II: N8K70_14915.
2. Geranyl diphosphate + Isopentenyl diphosphate <=> trans,trans-Farnesyl diphosphate. Geranyl diphosphate + Isopentenyl diphosphate <=> Diphosphate + trans,trans-Farnesyl diphosphate (R02003, EC 2.5.1.10). Catalysed by geranylgeranyl diphosphate synthase, type I: N8K70_10685; geranylgeranyl diphosphate synthase, type II: N8K70_14915.
3. trans,trans-Farnesyl diphosphate + Isopentenyl diphosphate <=> Geranylgeranyl diphosphate. trans,trans-Farnesyl diphosphate + Isopentenyl diphosphate <=> Diphosphate + Geranylgeranyl diphosphate (R02061, EC 2.5.1.29). Catalysed by geranylgeranyl diphosphate synthase, type I: N8K70_10685; geranylgeranyl diphosphate synthase, type II: N8K70_14915.

## Cysteine biosynthesis, serine => cysteine (module M00021, complete in this genome)
1. L-Serine <=> O-Acetyl-L-serine. L-Serine + Acetyl-CoA <=> O-Acetyl-L-serine + CoA (R00586, EC 2.3.1.30). Catalysed by serine O-acetyltransferase: cysE (N8K70_12065), N8K70_14775.
2. O-Acetyl-L-serine + Hydrogen sulfide <=> L-Cysteine. O-Acetyl-L-serine + Hydrogen sulfide <=> L-Cysteine + Acetate (R00897, EC 2.5.1.47). Catalysed by cysteine synthase: cysK (N8K70_12060).

## Heme biosynthesis, plants and bacteria, glutamate => heme (module M00121, partly present)
1. L-Glutamate <=> L-Glutamyl-tRNA(Glu). tRNA(Glu) + L-Glutamate + ATP <=> L-Glutamyl-tRNA(Glu) + Diphosphate + AMP (R05578, EC 6.1.1.17). Catalysed by glutamyl-tRNA synthetase: gltX (N8K70_09810).
2. L-Glutamyl-tRNA(Glu) <=> (S)-4-Amino-5-oxopentanoate. L-Glutamyl-tRNA(Glu) + NADPH + H+ <=> (S)-4-Amino-5-oxopentanoate + tRNA(Glu) + NADP+ (R04109, EC 1.2.1.70). Catalysed by glutamyl-tRNA reductase: N8K70_01535.
3. (S)-4-Amino-5-oxopentanoate <=> 5-Aminolevulinate. 5-Aminolevulinate <=> (S)-4-Amino-5-oxopentanoate (R02272, EC 5.4.3.8). Catalysed by glutamate-1-semialdehyde 2,1-aminomutase: hemL (N8K70_01590).
4. 5-Aminolevulinate <=> Porphobilinogen. 2 5-Aminolevulinate <=> Porphobilinogen + 2 H2O (R00036, EC 4.2.1.24). Catalysed by porphobilinogen synthase: hemB (N8K70_01580).
5. Porphobilinogen <=> Hydroxymethylbilane. 4 Porphobilinogen + H2O <=> Hydroxymethylbilane + 4 Ammonia (R00084, EC 2.5.1.61). Catalysed by hydroxymethylbilane synthase: hemC (N8K70_01570).
6. Hydroxymethylbilane <=> Uroporphyrinogen III. Hydroxymethylbilane <=> Uroporphyrinogen III + H2O (R03165, EC 4.2.1.75). Catalysed by uroporphyrinogen-III synthase: N8K70_01575.
7. Uroporphyrinogen III <=> Coproporphyrinogen III. Uroporphyrinogen III <=> Coproporphyrinogen III + 4 CO2 (R03197, EC 4.1.1.37). Catalysed by uroporphyrinogen decarboxylase: hemE (N8K70_01540).
8. Coproporphyrinogen III <=> Protoporphyrinogen IX. Reaction R03220 or R06895. No gene is listed for this step.
9. Protoporphyrinogen IX <=> Protoporphyrin. Protoporphyrinogen IX + 3 Oxygen <=> Protoporphyrin + 3 Hydrogen peroxide (R03222, EC 1.3.3.4). Catalysed by protoporphyrinogen/coproporphyrinogen III oxidase: N8K70_01545.
10. Protoporphyrin <=> Heme. Protoporphyrin + Fe2+ <=> Heme + 2 H+ (R00310, EC 4.98.1.1). Catalysed by protoporphyrin/coproporphyrin ferrochelatase: N8K70_07900, N8K70_14885.

## Riboflavin biosynthesis, plants and bacteria, GTP => riboflavin/FMN/FAD (module M00125, partly present)
1. GTP <=> 2,5-Diamino-6-(5-phospho-D-ribosylamino)pyrimidin-4(3H)-one. GTP + 4 H2O <=> Formate + 2,5-Diamino-6-(5-phospho-D-ribosylamino)pyrimidin-4(3H)-one + 2 Orthophosphate (R00425, EC 3.5.4.25). Catalysed by GTP cyclohydrolase II: N8K70_12740; 3,4-dihydroxy 2-butanone 4-phosphate synthase / GTP cyclohydrolase II: ribA (N8K70_03540).
2. 2,5-Diamino-6-(5-phospho-D-ribosylamino)pyrimidin-4(3H)-one <=> 5-Amino-6-(5'-phosphoribosylamino)uracil. 2,5-Diamino-6-(5-phospho-D-ribosylamino)pyrimidin-4(3H)-one + H2O <=> 5-Amino-6-(5'-phosphoribosylamino)uracil + Ammonia (R03459, EC 3.5.4.26). Catalysed by diaminohydroxyphosphoribosylaminopyrimidine deaminase / 5-amino-6-(5-phosphoribosylamino)uracil reductase: ribD (N8K70_03550).
3. 5-Amino-6-(5'-phosphoribosylamino)uracil <=> 5-Amino-6-(5'-phospho-D-ribitylamino)uracil. 5-Amino-6-(5'-phospho-D-ribitylamino)uracil + NADP+ <=> 5-Amino-6-(5'-phosphoribosylamino)uracil + NADPH + H+ (R03458, EC 1.1.1.193). Catalysed by diaminohydroxyphosphoribosylaminopyrimidine deaminase / 5-amino-6-(5-phosphoribosylamino)uracil reductase: ribD.
4. 5-Amino-6-(5'-phospho-D-ribitylamino)uracil <=> 5-Amino-6-(1-D-ribitylamino)uracil. 5-Amino-6-(5'-phospho-D-ribitylamino)uracil + H2O <=> 5-Amino-6-(1-D-ribitylamino)uracil + Orthophosphate (R07280, EC 3.1.3.104). Catalysed by 5-amino-6-(5-phospho-D-ribitylamino)uracil phosphatase: N8K70_14515.
5. New starting compound: D-Ribulose 5-phosphate <=> L-3,4-Dihydroxybutan-2-one 4-phosphate. D-Ribulose 5-phosphate <=> L-3,4-Dihydroxybutan-2-one 4-phosphate + Formate (R07281, EC 4.1.99.12). Catalysed by 3,4-dihydroxy 2-butanone 4-phosphate synthase / GTP cyclohydrolase II: ribA.
6. 5-Amino-6-(1-D-ribitylamino)uracil + L-3,4-Dihydroxybutan-2-one 4-phosphate <=> 6,7-Dimethyl-8-(D-ribityl)lumazine. 5-Amino-6-(1-D-ribitylamino)uracil + L-3,4-Dihydroxybutan-2-one 4-phosphate <=> 6,7-Dimethyl-8-(D-ribityl)lumazine + 2 H2O + Orthophosphate (R04457, EC 2.5.1.78). Catalysed by 6,7-dimethyl-8-ribityllumazine synthase: ribH (N8K70_03535).
7. 6,7-Dimethyl-8-(D-ribityl)lumazine <=> Riboflavin. Reaction R00066. No gene is listed for this step.
8. Riboflavin <=> FMN. ATP + Riboflavin <=> ADP + FMN (R00549, EC 2.7.1.26). Catalysed by riboflavin kinase / FMN adenylyltransferase: N8K70_11840.
9. FMN <=> FAD. ATP + FMN <=> Diphosphate + FAD (R00161, EC 2.7.7.2). Catalysed by riboflavin kinase / FMN adenylyltransferase: N8K70_11840.

## Lysine biosynthesis, DAP aminotransferase pathway, aspartate => lysine (module M00527, partly present)
1. L-Aspartate <=> 4-Phospho-L-aspartate. Reaction R00480 (N8K70_05125), as in step 1 of module M00018.
2. 4-Phospho-L-aspartate <=> L-Aspartate 4-semialdehyde. Reaction R02291 (N8K70_05130), as in step 2 of module M00018.
3. L-Aspartate 4-semialdehyde <=> (2S,4S)-4-Hydroxy-2,3,4,5-tetrahydrodipicolinate. L-Aspartate 4-semialdehyde + Pyruvate <=> (2S,4S)-4-Hydroxy-2,3,4,5-tetrahydrodipicolinate + H2O (R10147, EC 4.3.3.7). Catalysed by 4-hydroxy-tetrahydrodipicolinate synthase: N8K70_00875, N8K70_04605, dapA (N8K70_11640).
4. (2S,4S)-4-Hydroxy-2,3,4,5-tetrahydrodipicolinate <=> 2,3,4,5-Tetrahydrodipicolinate. 2,3,4,5-Tetrahydrodipicolinate + NAD+ + H2O <=> (2S,4S)-4-Hydroxy-2,3,4,5-tetrahydrodipicolinate + NADH + H+ (R04198, EC 1.17.1.8). Catalysed by 4-hydroxy-tetrahydrodipicolinate reductase: N8K70_11680. Alternatively: 2,3,4,5-Tetrahydrodipicolinate + NADP+ + H2O <=> (2S,4S)-4-Hydroxy-2,3,4,5-tetrahydrodipicolinate + NADPH + H+ (R04199, EC 1.17.1.8). Catalysed by 4-hydroxy-tetrahydrodipicolinate reductase: N8K70_11680.
5. 2,3,4,5-Tetrahydrodipicolinate <=> LL-2,6-Diaminoheptanedioate. Reaction R07613. No gene is listed for this step.
6. LL-2,6-Diaminoheptanedioate <=> meso-2,6-Diaminoheptanedioate (R02735, EC 5.1.1.7). Catalysed by diaminopimelate epimerase: dapF (N8K70_11585).
7. meso-2,6-Diaminoheptanedioate <=> L-Lysine. meso-2,6-Diaminoheptanedioate <=> L-Lysine + CO2 (R00451, EC 4.1.1.20). Catalysed by diaminopimelate decarboxylase: lysA (N8K70_12150).

## Menaquinone biosynthesis, chorismate (+ polyprenyl-PP) => menaquinol (module M00116, partly present)
1. Chorismate <=> Isochorismate (R01717, EC 5.4.4.2). Catalysed by isochorismate synthase: N8K70_02770.
2. Isochorismate <=> 2-Succinyl-5-enolpyruvyl-6-hydroxy-3-cyclohexene-1-carboxylate. Isochorismate + 2-Oxoglutarate <=> 2-Succinyl-5-enolpyruvyl-6-hydroxy-3-cyclohexene-1-carboxylate + CO2 (R08165, EC 2.2.1.9). Catalysed by 2-succinyl-5-enolpyruvyl-6-hydroxy-3-cyclohexene-1-carboxylate synthase: menD (N8K70_02750).
3. 2-Succinyl-5-enolpyruvyl-6-hydroxy-3-cyclohexene-1-carboxylate <=> (1R,6R)-6-Hydroxy-2-succinylcyclohexa-2,4-diene-1-carboxylate. Reaction R08166. No gene is listed for this step.
4. (1R,6R)-6-Hydroxy-2-succinylcyclohexa-2,4-diene-1-carboxylate <=> 2-Succinylbenzoate. 2-Succinylbenzoate + H2O <=> (1R,6R)-6-Hydroxy-2-succinylcyclohexa-2,4-diene-1-carboxylate (R04031, EC 4.2.1.113). Catalysed by o-succinylbenzoate synthase: N8K70_02715.
5. 2-Succinylbenzoate <=> 2-Succinylbenzoyl-CoA. ATP + 2-Succinylbenzoate + CoA <=> AMP + Diphosphate + 2-Succinylbenzoyl-CoA (R04030, EC 6.2.1.26). Catalysed by o-succinylbenzoate---CoA ligase: N8K70_02730.
6. 2-Succinylbenzoyl-CoA <=> 1,4-Dihydroxy-2-naphthoyl-CoA. 2-Succinylbenzoyl-CoA <=> 1,4-Dihydroxy-2-naphthoyl-CoA + H2O (R07263, EC 4.1.3.36). Catalysed by naphthoate synthase: N8K70_02725.
7. 1,4-Dihydroxy-2-naphthoyl-CoA <=> 1,4-Dihydroxy-2-naphthoate. Reaction R07262. No gene is listed for this step.
8. 1,4-Dihydroxy-2-naphthoate + all-trans-Polyprenyl diphosphate <=> Demethylmenaquinol. all-trans-Polyprenyl diphosphate + 1,4-Dihydroxy-2-naphthoate <=> Demethylmenaquinol + Diphosphate + CO2 (R10757, EC 2.5.1.74). Catalysed by 1,4-dihydroxy-2-naphthoate polyprenyltransferase: N8K70_02735.
9. Demethylmenaquinol <=> Menaquinol. Demethylmenaquinol + S-Adenosyl-L-methionine <=> Menaquinol + S-Adenosyl-L-homocysteine (R09736, EC 2.1.1.163). Catalysed by demethylmenaquinone methyltransferase / 2-methoxy-6-polyprenyl-1,4-benzoquinol methylase: N8K70_02785.

## Shikimate pathway, phosphoenolpyruvate + erythrose-4P => chorismate (module M00022, partly present)
1. Phosphoenolpyruvate + D-Erythrose 4-phosphate <=> 2-Dehydro-3-deoxy-D-arabino-heptonate 7-phosphate. Phosphoenolpyruvate + D-Erythrose 4-phosphate + H2O <=> 2-Dehydro-3-deoxy-D-arabino-heptonate 7-phosphate + Orthophosphate (R01826, EC 2.5.1.54). Catalysed by 3-deoxy-7-phosphoheptulonate synthase: N8K70_06025, N8K70_10705.
2. 2-Dehydro-3-deoxy-D-arabino-heptonate 7-phosphate <=> 3-Dehydroquinate. 2-Dehydro-3-deoxy-D-arabino-heptonate 7-phosphate <=> 3-Dehydroquinate + Orthophosphate (R03083, EC 4.2.3.4). Catalysed by 3-dehydroquinate synthase: aroB (N8K70_08970).
3. 3-Dehydroquinate <=> 3-Dehydroshikimate. 3-Dehydroquinate <=> 3-Dehydroshikimate + H2O (R03084, EC 4.2.1.10). Catalysed by 3-dehydroquinate dehydratase II: aroQ (N8K70_00030).
4. 3-Dehydroshikimate <=> Shikimate. Reaction R02413. No gene is listed for this step.
5. Shikimate <=> Shikimate 3-phosphate. ATP + Shikimate <=> ADP + Shikimate 3-phosphate (R02412, EC 2.7.1.71). Catalysed by shikimate kinase: N8K70_08975.
6. Shikimate 3-phosphate <=> 5-O-(1-Carboxyvinyl)-3-phosphoshikimate. Phosphoenolpyruvate + Shikimate 3-phosphate <=> Orthophosphate + 5-O-(1-Carboxyvinyl)-3-phosphoshikimate (R03460, EC 2.5.1.19). Catalysed by 3-phosphoshikimate 1-carboxyvinyltransferase: aroA (N8K70_12435).
7. 5-O-(1-Carboxyvinyl)-3-phosphoshikimate <=> Chorismate. 5-O-(1-Carboxyvinyl)-3-phosphoshikimate <=> Chorismate + Orthophosphate (R01714, EC 4.2.3.5). Catalysed by chorismate synthase: aroC (N8K70_08980).

## Tryptophan biosynthesis, chorismate => tryptophan (module M00023, partly present)
1. Chorismate <=> Anthranilate. Reaction R00985 or R00986. No gene is listed for this step.
2. Anthranilate <=> N-(5-Phospho-D-ribosyl)anthranilate. N-(5-Phospho-D-ribosyl)anthranilate + Diphosphate <=> Anthranilate + 5-Phospho-alpha-D-ribose 1-diphosphate (R01073, EC 2.4.2.18). Catalysed by anthranilate phosphoribosyltransferase: trpD (N8K70_10505).
3. N-(5-Phospho-D-ribosyl)anthranilate <=> 1-(2-Carboxyphenylamino)-1-deoxy-D-ribulose 5-phosphate (R03509, EC 5.3.1.24). Catalysed by phosphoribosyl isomerase A: priA.
4. 1-(2-Carboxyphenylamino)-1-deoxy-D-ribulose 5-phosphate <=> Indoleglycerol phosphate. 1-(2-Carboxyphenylamino)-1-deoxy-D-ribulose 5-phosphate <=> Indoleglycerol phosphate + CO2 + H2O (R03508, EC 4.1.1.48). Catalysed by indole-3-glycerol phosphate synthase: trpC (N8K70_08840).
5. Indoleglycerol phosphate <=> L-Tryptophan. L-Serine + Indoleglycerol phosphate <=> L-Tryptophan + D-Glyceraldehyde 3-phosphate + H2O (R02722, EC 4.2.1.20). Catalysed by tryptophan synthase alpha chain: trpA (N8K70_08830); tryptophan synthase beta chain: trpB (N8K70_08835).

## Phenylalanine biosynthesis, chorismate => phenylpyruvate => phenylalanine (module M00024, partly present)
1. Chorismate <=> Prephenate (R01715, EC 5.4.99.5). Catalysed by chorismate mutase: N8K70_00615.
2. Prephenate <=> Phenylpyruvate. Prephenate <=> Phenylpyruvate + H2O + CO2 (R01373, EC 4.2.1.51). Catalysed by prephenate dehydratase: pheA (N8K70_14115).
3. Phenylpyruvate <=> L-Phenylalanine. L-Phenylalanine + 2-Oxoglutarate <=> Phenylpyruvate + L-Glutamate (R00694, EC 2.6.1.1, 2.6.1.9). Catalysed by aspartate aminotransferase: N8K70_02890, N8K70_03165; histidinol-phosphate aminotransferase: N8K70_11530, N8K70_16415.

## Trehalose biosynthesis, D-glucose-1P => trehalose (module M00565, partly present)
1. D-Glucose 1-phosphate <=> ADP-glucose. ATP + D-Glucose 1-phosphate <=> Diphosphate + ADP-glucose (R00948, EC 2.7.7.27). Catalysed by glucose-1-phosphate adenylyltransferase: glgC (N8K70_05055).
2. ADP-glucose <=> Amylose. Reaction R02421. No gene is listed for this step.
3. Amylose <=> Starch (R02110, EC 2.4.1.18). Catalysed by 1,4-alpha-glucan branching enzyme: glgB (N8K70_15505).
4. Starch <=> Maltodextrin. Starch + n H2O <=> (n+1) Maltodextrin (R11261, EC 3.2.1.68). Catalysed by isoamylase: glgX (N8K70_15635).
5. Maltodextrin <=> 1-alpha-D-[(1->4)-alpha-D-Glucosyl](n-1)-alpha-D-glucopyranoside. Reaction R01824. No gene is listed for this step.
6. 1-alpha-D-[(1->4)-alpha-D-Glucosyl](n-1)-alpha-D-glucopyranoside <=> alpha,alpha-Trehalose. Reaction R11256. No gene is listed for this step.

## Further reactions
* OPC8-CoA <=> trans-2-Enoyl-OPC8-CoA. OPC8-CoA + FAD <=> trans-2-Enoyl-OPC8-CoA + FADH2 (R07888, EC 1.3.3.6). Catalysed by acyl-CoA oxidase: N8K70_14935.
* 3-Oxo-OPC8-CoA <=> OPC6-CoA. OPC6-CoA + Acetyl-CoA <=> CoA + 3-Oxo-OPC8-CoA (R07891, EC 2.3.1.16). Catalysed by acetyl-CoA acyltransferase: N8K70_07635.
* OPC6-CoA <=> trans-2-Enoyl-OPC6-CoA. OPC6-CoA + FAD <=> trans-2-Enoyl-OPC6-CoA + FADH2 (R07892, EC 1.3.3.6). Catalysed by acyl-CoA oxidase: N8K70_14935.
* 3-Oxo-OPC6-CoA <=> OPC4-CoA. OPC4-CoA + Acetyl-CoA <=> CoA + 3-Oxo-OPC6-CoA (R07895, EC 2.3.1.16). Catalysed by acetyl-CoA acyltransferase: N8K70_07635.
* OPC4-CoA <=> trans-2-Enoyl-OPC4-CoA. OPC4-CoA + FAD <=> trans-2-Enoyl-OPC4-CoA + FADH2 (R07896, EC 1.3.3.6). Catalysed by acyl-CoA oxidase: N8K70_14935.
* 3-Oxo-OPC4-CoA <=> (+)-7-Isojasmonic acid CoA. (+)-7-Isojasmonic acid CoA + Acetyl-CoA <=> CoA + 3-Oxo-OPC4-CoA (R07899, EC 2.3.1.16). Catalysed by acetyl-CoA acyltransferase: N8K70_07635.
* trans-Anhydromevalonate 5-phosphate <=> Isopentenyl phosphate. trans-Anhydromevalonate 5-phosphate <=> Isopentenyl phosphate + CO2 (R12895, EC 4.1.1.126). Catalysed by flavin prenyltransferase: N8K70_16515.
* Chorismate <=> 2-Amino-2-deoxyisochorismate. 2-Amino-2-deoxyisochorismate + L-Glutamate <=> Chorismate + L-Glutamine (R08956, EC 2.6.1.86). Catalysed by 2-amino-4-deoxychorismate synthase: N8K70_11925.
* 2-Phosphoglycolate <=> Glycolate. 2-Phosphoglycolate + H2O <=> Glycolate + Orthophosphate (R01334, EC 3.1.3.18). Catalysed by phosphoglycolate phosphatase: N8K70_00220.
* Glycolate + Oxygen <=> Glyoxylate + Hydrogen peroxide (R00475, EC 1.1.3.15). Catalysed by glycolate dehydrogenase FAD-linked subunit: N8K70_05560, N8K70_15170.
* Hydrogen peroxide <=> Oxygen. 2 Hydrogen peroxide <=> Oxygen + 2 H2O (R00009, EC 1.11.1.6). Catalysed by catalase: N8K70_00495.
* Glyoxylate + L-Glutamate <=> 2-Oxoglutarate + Glycine. Glycine + 2-Oxoglutarate <=> Glyoxylate + L-Glutamate (R00372, EC 2.6.1.-). Catalysed by 2-aminoadipate transaminase: N8K70_13260.
* Glycine <=> L-Serine. 5,10-Methylenetetrahydrofolate + Glycine + H2O <=> Tetrahydrofolate + L-Serine (R00945, EC 2.1.2.1). Catalysed by glycine hydroxymethyltransferase: N8K70_03425.
* Glycine <=> Ammonia. Glycine + Tetrahydrofolate + NAD+ <=> 5,10-Methylenetetrahydrofolate + Ammonia + CO2 + NADH + H+ (R01221, EC 1.4.1.27). Catalysed by glycine cleavage system P protein (glycine dehydrogenase): gcvP (N8K70_07080); dihydrolipoyl dehydrogenase: lpdA (N8K70_07530), lpdA (N8K70_10760); glycine cleavage system T protein (aminomethyltransferase): gcvT (N8K70_07070); glycine cleavage system H protein: gcvH (N8K70_07075).
* 4-Hydroxy-3-polyprenylbenzoate <=> 2-Polyprenylphenol. 2-Polyprenylphenol + CO2 <=> 4-Hydroxy-3-polyprenylbenzoate (R04985, EC 4.1.1.98). Catalysed by flavin prenyltransferase: N8K70_16515.
* 2-Methoxy-6-all-trans-polyprenyl-1,4-benzoquinol <=> 5-Methoxy-2-methyl-3-(all-trans-polyprenyl)benzene-1,4-diol. S-Adenosyl-L-methionine + 2-Methoxy-6-all-trans-polyprenyl-1,4-benzoquinol <=> S-Adenosyl-L-homocysteine + 5-Methoxy-2-methyl-3-(all-trans-polyprenyl)benzene-1,4-diol (R09737, EC 2.1.1.201). Catalysed by demethylmenaquinone methyltransferase / 2-methoxy-6-polyprenyl-1,4-benzoquinol methylase: N8K70_02785.
* D-Fructose 6-phosphate <=> D-Mannose 6-phosphate. D-Mannose 6-phosphate <=> D-Fructose 6-phosphate (R00772, EC 5.3.1.8). Catalysed by mannose-6-phosphate isomerase: manA (N8K70_05835), N8K70_11805.
* D-Mannose 6-phosphate <=> D-Mannose 1-phosphate (R01818, EC 5.4.2.8). Catalysed by phosphomannomutase: N8K70_05595.
* D-Mannose 1-phosphate <=> GDP-mannose. GTP + D-Mannose 1-phosphate <=> Diphosphate + GDP-mannose (R00885, EC 2.7.7.13). Catalysed by mannose-1-phosphate guanylyltransferase: N8K70_05465.
* Anthraniloyl-CoA <=> 2-Methylquinolin-4-ol. Anthraniloyl-CoA + 2 Malonyl-CoA <=> 2-Methylquinolin-4-ol + 3 CO2 + 3 CoA (R12049, EC 2.3.1.-). Catalysed by acyl carrier protein: N8K70_08590.
* Indoleglycerol phosphate <=> Indole. Indoleglycerol phosphate <=> Indole + D-Glyceraldehyde 3-phosphate (R02340, EC 4.2.1.20). Catalysed by tryptophan synthase alpha chain: trpA; tryptophan synthase beta chain: trpB.
* L-Methionine <=> S-Adenosyl-L-methionine. Orthophosphate + Diphosphate + S-Adenosyl-L-methionine <=> ATP + L-Methionine + H2O (R00177, EC 2.5.1.6). Catalysed by S-adenosylmethionine synthetase: metK (N8K70_08895).
* 2-Dehydropantoate <=> (R)-Pantoate. (R)-Pantoate + NADP+ <=> 2-Dehydropantoate + NADPH + H+ (R02472, EC 1.1.1.169). Catalysed by 2-dehydropantoate 2-reductase: N8K70_16180.
* L-Arogenate <=> L-Phenylalanine. L-Arogenate <=> L-Phenylalanine + H2O + CO2 (R00691, EC 4.2.1.51). Catalysed by prephenate dehydratase: pheA.
* L-Lysine <=> Cadaverine. L-Lysine <=> Cadaverine + CO2 (R00462, EC 4.1.1.18). Catalysed by lysine decarboxylase: N8K70_16500.
* Cadaverine => N-Hydroxycadaverine. Cadaverine + FADH2 + Oxygen <=> N-Hydroxycadaverine + FAD + H2O (R13598, EC 1.14.13.-). Catalysed by putrescine/cadaverine/1,3-diaminopropane N-hydroxylase: N8K70_16495.
* trans,trans-Farnesyl diphosphate <=> di-trans,poly-cis-Undecaprenyl diphosphate. trans,trans-Farnesyl diphosphate + 8 Isopentenyl diphosphate <=> di-trans,poly-cis-Undecaprenyl diphosphate + 8 Diphosphate (R06447, EC 2.5.1.31). Catalysed by undecaprenyl diphosphate synthase: N8K70_08485.
* Acyl-carrier protein + Malonyl-CoA <=> Malonyl-[acyl-carrier protein]. Malonyl-CoA + Acyl-carrier protein <=> CoA + Malonyl-[acyl-carrier protein] (R01626, EC 2.3.1.39). Catalysed by [acyl-carrier-protein] S-malonyltransferase: N8K70_08600.
* Acetyl-CoA <=> Malonyl-CoA. ATP + Acetyl-CoA + HCO3- <=> ADP + Orthophosphate + Malonyl-CoA (R00742, EC 6.4.1.2). Catalysed by acetyl-CoA carboxylase, biotin carboxylase subunit: N8K70_16270; acetyl-CoA carboxylase biotin carboxyl carrier protein: N8K70_16275; acetyl-CoA/propionyl-CoA/long-chain acyl-CoA carboxylase, biotin carboxylase, biotin carboxyl carrier protein: N8K70_05610.
* Acetaldehyde <=> Acetate. Acetaldehyde + NAD+ + H2O <=> Acetate + NADH + H+ (R00710, EC 1.2.1.3). Catalysed by aldehyde dehydrogenase (NAD+): N8K70_15945, N8K70_16540, N8K70_16620.
* Acetate <=> Acetyl-CoA. ATP + Acetate + CoA <=> AMP + Diphosphate + Acetyl-CoA (R00235, EC 6.2.1.1). Catalysed by acetyl-CoA synthetase: acs (N8K70_05245), acs (N8K70_10295), N8K70_16410.
* Propanoyl-CoA + Acetyl-CoA <=> 2-Methylacetoacetyl-CoA. Propanoyl-CoA + Acetyl-CoA <=> CoA + 2-Methylacetoacetyl-CoA (R00927, EC 2.3.1.16). Catalysed by acetyl-CoA acyltransferase: N8K70_07635.
* cis-beta-D-Glucosyl-2-hydroxycinnamate <=> cis-2-Hydroxycinnamate. cis-beta-D-Glucosyl-2-hydroxycinnamate + H2O <=> cis-2-Hydroxycinnamate + D-Glucose (R04998, EC 3.2.1.21). Catalysed by beta-glucosidase: N8K70_01300, N8K70_02455, N8K70_02460, N8K70_06320; beta-glucosidase: N8K70_15200.
* Acetaldehyde <=> Acetate. Acetaldehyde + NADP+ + H2O <=> Acetate + NADPH + H+ (R00711, EC 1.2.1.-). Catalysed by aldehyde dehydrogenase: N8K70_00795.
* Malonyl-CoA <=> Dodecanoyl-[acyl-carrier protein]. Malonyl-CoA + Acetyl-CoA <=> Dodecanoyl-[acyl-carrier protein] (R11671). Catalysed by 3-oxoacyl-[acyl-carrier protein] reductase: N8K70_02510, N8K70_09660, fabG (N8K70_10000), N8K70_15865, N8K70_16175; [acyl-carrier-protein] S-malonyltransferase: N8K70_08600.
